One subsystem of blankName (saracardoso/Metabolic_Models), a genome-scale metabolic model of Homo sapiens: 38 reactions and 9 genes.

1. MAR03326, EC 1.3.3.6
   hexacosenoyl-CoA + O2 -> H2O2 + trans,cis-2,17-hexacosadienoyl-CoA  (peroxisome)
   Genes: ACOX3 or ACOX1

2. MAR03327, EC 4.2.1.17
   H2O + trans,cis-2,17-hexacosadienoyl-CoA -> 3(S)-hydroxy-hexacosenoyl-CoA  (peroxisome)
   Genes: HADHA and EHHADH and ECI1 and ECI2

3. MAR03328, EC 1.1.1.35, 1.1.1.211
   3(S)-hydroxy-hexacosenoyl-CoA + NAD+ -> 3-oxo-hexacosenoyl-CoA + H+ + NADH  (peroxisome)
   Genes: ACAA1 and EHHADH and HSD17B4

4. MAR03329, EC 2.3.1.16
   3-oxo-hexacosenoyl-CoA + CoA -> (15Z)-tetracosenoyl-CoA + acetyl-CoA  (peroxisome)
   Genes: ACAA1 and MYO5B

5. MAR03330, EC 1.3.3.6
   (15Z)-tetracosenoyl-CoA + O2 -> H2O2 + trans,cis-2,15-tetracosadienoyl-CoA  (peroxisome)
   Genes: ACOX3 or ACOX1

6. MAR03331, EC 4.2.1.17
   H2O + trans,cis-2,15-tetracosadienoyl-CoA -> 3(S)-hydroxy-cis-15-tetracosaenoyl-CoA  (peroxisome)
   Genes: HADHA and EHHADH and ECI1 and ECI2

7. MAR03332, EC 1.1.1.35, 1.1.1.211
   3(S)-hydroxy-cis-15-tetracosaenoyl-CoA + NAD+ -> 3-oxo-cis-15-tetracosaenoyl-CoA + H+ + NADH  (peroxisome)
   Genes: ACAA1 and EHHADH and HSD17B4

8. MAR03333, EC 2.3.1.16
   3-oxo-cis-15-tetracosaenoyl-CoA + CoA -> (13Z)-docosenoyl-CoA + acetyl-CoA  (peroxisome)
   Genes: ACAA1 and MYO5B

9. MAR03334, EC 1.3.3.6
   (13Z)-docosenoyl-CoA + O2 -> H2O2 + trans,cis-2,13-docosadienoyl-CoA  (peroxisome)
   Genes: ACOX3 or ACOX1

10. MAR03335, EC 4.2.1.17
   H2O + trans,cis-2,13-docosadienoyl-CoA -> 3(S)-hydroxy-13-cis-docosenoyl-CoA  (peroxisome)
   Genes: HADHA and EHHADH and ECI1 and ECI2

11. MAR03336, EC 1.1.1.35, 1.1.1.211
   3(S)-hydroxy-13-cis-docosenoyl-CoA + NAD+ -> 3-oxo-13cis-docosenoyl-CoA + H+ + NADH  (peroxisome)
   Genes: ACAA1 and EHHADH and HSD17B4

12. MAR03337, EC 2.3.1.16
   3-oxo-13cis-docosenoyl-CoA + CoA -> (11Z)-eicosenoyl-CoA + acetyl-CoA  (peroxisome)
   Genes: ACAA1 and MYO5B

13. MAR03338, EC 1.3.3.6
   (11Z)-eicosenoyl-CoA + O2 -> H2O2 + trans,cis-2,11-eicosadienoyl-CoA  (peroxisome)
   Genes: ACOX3 or ACOX1

14. MAR03339, EC 4.2.1.17
   H2O + trans,cis-2,11-eicosadienoyl-CoA -> 3(S)-hydroxy-11-cis-eicosenoyl-CoA  (peroxisome)
   Genes: HADHA and EHHADH and ECI1 and ECI2

15. MAR03340, EC 1.1.1.35, 1.1.1.211
   3(S)-hydroxy-11-cis-eicosenoyl-CoA + NAD+ -> 3-oxo-11-cis-eicosenoyl-CoA + H+ + NADH  (peroxisome)
   Genes: ACAA1 and EHHADH and HSD17B4

16. MAR03341, EC 2.3.1.16
   3-oxo-11-cis-eicosenoyl-CoA + CoA -> acetyl-CoA + oleoyl-CoA  (peroxisome)
   Genes: ACAA1 and MYO5B

17. MAR03342, EC 1.3.3.6
   O2 + oleoyl-CoA -> H2O2 + trans,cis-octadeca-2,9-dienoyl-CoA  (peroxisome)
   Genes: ACOX3 or ACOX1

18. MAR03343, EC 4.2.1.17
   H2O + trans,cis-octadeca-2,9-dienoyl-CoA -> (S)-3-hydroxyoleyleoyl-CoA  (peroxisome)
   Genes: HADHA and EHHADH and ECI1 and ECI2

19. MAR03344, EC 1.1.1.35, 1.1.1.211
   (S)-3-hydroxyoleyleoyl-CoA + NAD+ -> 3-oxooleoyl-CoA + H+ + NADH  (peroxisome)
   Genes: ACAA1 and EHHADH and HSD17B4

20. MAR03345, EC 2.3.1.16
   3-oxooleoyl-CoA + CoA -> 7-hexadecenoyl-CoA + acetyl-CoA  (peroxisome)
   Genes: ACAA1 and MYO5B

21. MAR03346, EC 1.3.3.6
   7-hexadecenoyl-CoA + O2 -> H2O2 + trans,cis-hexadeca-2,7-dienoyl-CoA  (peroxisome)
   Genes: ACOX3 or ACOX1
   Evidence: PMID 1047780, 8973539, 11135616

22. MAR03347, EC 4.2.1.17
   H2O + trans,cis-hexadeca-2,7-dienoyl-CoA -> (S)-3-hydroxy-7-hexadecenoyl-CoA  (peroxisome)
   Genes: HADHA and EHHADH and ECI1 and ECI2
   Evidence: PMID 9920399, 10407780, 9568246, 7923814

23. MAR03348, EC 1.1.1.35, 1.1.1.211
   (S)-3-hydroxy-7-hexadecenoyl-CoA + NAD+ -> 3-oxo-7-hexadecenoyl-CoA + H+ + NADH  (peroxisome)
   Genes: ACAA1 and EHHADH and HSD17B4
   Evidence: PMID 7923814, 8319713, 11427448, 9920399

24. MAR03349, EC 2.3.1.16
   3-oxo-7-hexadecenoyl-CoA + CoA -> 5-tetradecenoyl-CoA + acetyl-CoA  (peroxisome)
   Genes: ACAA1 and MYO5B
   Evidence: PMID 7923814, 9920399, 9568246

25. MAR03350, EC 1.3.3.6
   5-tetradecenoyl-CoA + O2 -> H2O2 + trans,cis-myristo-2,5-dienoyl-CoA  (peroxisome)
   Genes: ACOX3 or ACOX1
   Evidence: PMID 1047780, 8973539, 11135616

26. MAR03351, EC 4.2.1.17
   H2O + trans,cis-myristo-2,5-dienoyl-CoA -> cis-(3S)-hydroxytetradec-5-enoyl-CoA  (peroxisome)
   Genes: HADHA and EHHADH and ECI1 and ECI2
   Evidence: PMID 9568246, 7923814, 9920399, 10407780

27. MAR03352, EC 1.1.1.35, 1.1.1.211
   cis-(3S)-hydroxytetradec-5-enoyl-CoA + NAD+ -> 3-oxomyrist-5-enoyl-CoA + H+ + NADH  (peroxisome)
   Genes: ACAA1 and EHHADH and HSD17B4
   Evidence: PMID 8319713, 11427448, 9920399, 7923814

28. MAR03353, EC 2.3.1.16
   3-oxomyrist-5-enoyl-CoA + CoA -> (3Z)-dodecenoyl-CoA + acetyl-CoA  (peroxisome)
   Genes: ACAA1 and MYO5B
   Evidence: PMID 9920399, 9568246, 7923814

29. MAR03355, EC 5.3.3.8
   (2E)-dodecenoyl-CoA <-> (3Z)-dodecenoyl-CoA  (peroxisome)
   Genes: HADHA and EHHADH and ECI1 and ECI2
   Evidence: PMID 8486162

30. MAR03364, EC 1.3.3.6
   O2 + palmitoleoyl-CoA -> H2O2 + trans,cis-hexadeca-2,9-dienoyl-CoA  (peroxisome)
   Genes: ACOX3 or ACOX1
   Evidence: PMID 1047780, 8973539, 11135616

31. MAR03365, EC 4.2.1.17
   H2O + trans,cis-hexadeca-2,9-dienoyl-CoA -> (S)-3-hydroxypalmitoleoyl-CoA  (peroxisome)
   Genes: HADHA and EHHADH and ECI1 and ECI2
   Evidence: PMID 9920399, 10407780, 9568246, 7923814

32. MAR03367, EC 1.1.1.35, 1.1.1.211
   (S)-3-hydroxypalmitoleoyl-CoA + NAD+ -> 3-oxopalmitoleoyl-CoA + H+ + NADH  (peroxisome)
   Genes: ACAA1 and EHHADH and HSD17B4
   Evidence: PMID 7923814, 8319713, 11427448, 9920399

33. MAR03368, EC 2.3.1.16
   3-oxopalmitoleoyl-CoA + CoA -> (7Z)-tetradecenoyl-CoA + acetyl-CoA  (peroxisome)
   Genes: ACAA1 and MYO5B
   Evidence: PMID 7923814, 9920399, 9568246

34. MAR03369, EC 1.3.3.6
   (7Z)-tetradecenoyl-CoA + O2 -> H2O2 + trans,cis-myristo-2,7-dienoyl-CoA  (peroxisome)
   Genes: ACOX3 or ACOX1
   Evidence: PMID 1047780, 8973539, 11135616 Closed in the default model.

35. MAR03370, EC 4.2.1.17
   H2O + trans,cis-myristo-2,7-dienoyl-CoA -> cis-(3S)-hydroxytetradec-7-enoyl-CoA  (peroxisome)
   Genes: HADHA and EHHADH and ECI1 and ECI2
   Evidence: PMID 9568246, 7923814, 9920399, 10407780

36. MAR03372, EC 1.1.1.35, 1.1.1.211
   cis-(3S)-hydroxytetradec-7-enoyl-CoA + NAD+ -> 3-oxomyrist-7-enoyl-CoA + H+ + NADH  (peroxisome)
   Genes: ACAA1 and EHHADH and HSD17B4
   Evidence: PMID 8319713, 11427448, 9920399, 7923814

37. MAR03373, EC 2.3.1.16
   3-oxomyrist-7-enoyl-CoA + CoA -> (5Z)-dodecenoyl-CoA + acetyl-CoA  (peroxisome)
   Genes: ACAA1 and MYO5B
   Evidence: PMID 9920399, 9568246, 7923814

38. MAR03375, EC 5.3.3.8
   (2E)-dodecenoyl-CoA <-> (5Z)-dodecenoyl-CoA  (peroxisome)
   Genes: HADHA and EHHADH and ECI1 and ECI2

Genes: ACOX3, ACOX1, HADHA, EHHADH, ECI1, ECI2, ACAA1, HSD17B4, MYO5B

Subsystem: Beta oxidation of unsaturated fatty acids (n-9) (peroxisomal)